tetrapyrrole biosynthesis I (from glutamate) in an organism or community that the file does not name
Subsystem of ccme_p (ZOROLOLO/Chroococcidiopsis_GEM), a genome-scale metabolic model of an organism or community that the file does not name. It holds 6 reactions and 7 genes.

reaction | equation | compartment | EC | gene rule | PMID
rxn00029_c0: 5-aminolevulinate hydro-lyase (adding 5-aminolevulinate and cyclizing; porphobilinogen-forming) | 2 5-Aminolevulinate => 2 H2O + H+ + Porphobilinogen | cytosol | 4.2.1.24 | NZ_CP083761_1_2048 | -
rxn00060_c0: porphobilinogen:(4-[2-carboxyethyl]-3-[carboxymethyl]pyrrol-2-yl)methyltransferase (hydrolysing) | H2O + 4 Porphobilinogen => 4 NH3 + Hydroxymethylbilane | cytosol | 2.5.1.61 | NZ_CP083761_1_4380 | -
rxn02264_c0: Hydroxymethylbilane hydro-lyase(cyclizing) | Hydroxymethylbilane <=> H2O + UroporphyrinogenIII | cytosol | 4.2.1.75 | NZ_CP083761_1_327 | -
rxn01629_c0: (S)-4-Amino-5-oxopentanoate 4,5-aminomutase | 5-Aminolevulinate <=> L-Glutamate1-semialdehyde | cytosol | 5.4.3.8 | NZ_CP083761_1_2247 or NZ_CP083761_1_5017 | -
rxn06591_c0: L-glutamate-semialdehyde: NADP+ oxidoreductase(L-glutamyl-tRNA(Glu)-forming) | H+ + NADPH + L-Glutamyl-tRNA-Glu => NADP + L-Glutamate1-semialdehyde + tRNA-Glu | cytosol | 1.2.1.70 | NZ_CP083761_1_132 | -
rxn06937_c0: L-Glutamate:tRNA(Glu) ligase (AMP-forming) | ATP + L-Glutamate + tRNA-Glu => PPi + H+ + AMP + L-Glutamyl-tRNA-Glu | cytosol | 6.1.1.17 | NZ_CP083761_1_5310 | -

Genes: NZ_CP083761_1_2048, NZ_CP083761_1_4380, NZ_CP083761_1_2247, NZ_CP083761_1_5017, NZ_CP083761_1_327, NZ_CP083761_1_132, NZ_CP083761_1_5310